ecHuman-integrated (HanhanXioyoge/ECOMAP): Reactions with no subsystem (part 40 of 108)
Organism: Homo sapiens
26638 reactions and 2328 genes.

9352. Linoleoyl-CoA hydrolase, EC 3.1.2.2
   H2O + linoleoyl-CoA => CoA + H+ + linoleate  (cytosol)
   Genes: THEM4

9353. MAR00397_EXP_6, EC 6.2.1.3
   ATP + CoA + linoleate => AMP + linoleoyl-CoA + PPi  (cytosol)
   Genes: ACSL1

9354. linoleoyl-CoA,ferrocytochrome b5:oxygen oxidoreductase (6,7 cis-dehydrogenating), EC 1.14.19.3
   H+ + linoleoyl-CoA + NADPH + O2 => gamma-linolenoyl-CoA + 2 H2O + NADP+  (cytosol)
   Genes: FADS2

9355. linoleoyl-CoA,ferrocytochrome b5:oxygen oxidoreductase (6,7 cis-dehydrogenating), EC 1.14.19.3
   H+ + linoleoyl-CoA + NADPH + O2 => gamma-linolenoyl-CoA + 2 H2O + NADP+  (cytosol)
   Genes: FADS1

9356. linoleoyl-CoA,ferrocytochrome b5:oxygen oxidoreductase (6,7 cis-dehydrogenating), EC 1.14.19.3
   H+ + linoleoyl-CoA + NADPH + O2 => gamma-linolenoyl-CoA + 2 H2O + NADP+  (cytosol)
   Genes: FADS3

9357. MAR00397_EXP_7, EC 6.2.1.3
   ATP + CoA + linoleate => AMP + linoleoyl-CoA + PPi  (cytosol)
   Genes: ACSL6

9358. MAR00397_EXP_8, EC 6.2.1.3
   ATP + CoA + linoleate => AMP + linoleoyl-CoA + PPi  (cytosol)
   Genes: ACSL5

9359. linoleate:oxygen 9-oxidoreductase
   linoleate + O2 => 9(S)-HPODE  (cytosol)

9360. MAR02438_EXP_1, EC 1.14.99.1
   9(S)-HPODE + H+ + NADPH => 9-hydroxyoctadecadienoate + H2O + NADP+  (cytosol)
   Genes: PTGS2

9361. (reversible), EC 1.14.99.1
   9-hydroxyoctadecadienoate + H2O + NADP+ => 9(S)-HPODE + H+ + NADPH  (cytosol)
   Genes: PTGS2

9362. MAR02438_EXP_2, EC 1.14.99.1
   9(S)-HPODE + H+ + NADPH => 9-hydroxyoctadecadienoate + H2O + NADP+  (cytosol)
   Genes: PTGS1

9363. (reversible), EC 1.14.99.1
   9-hydroxyoctadecadienoate + H2O + NADP+ => 9(S)-HPODE + H+ + NADPH  (cytosol)
   Genes: PTGS1

9364. linoleate:oxygen 11S-oxidoreductase, EC 1.13.11.45
   linoleate + O2 => 11-HpODE  (cytosol)

9365. Linoleate:oxygen 13-oxidoreductase, EC 1.13.11.12, 1.13.11.33
   linoleate + O2 => 13(S)-HPODE  (cytosol)
   Genes: ALOX15

9366. Linoleate:oxygen 13-oxidoreductase, EC 1.13.11.12, 1.13.11.33
   linoleate + O2 => 13(S)-HPODE  (cytosol)
   Genes: ALOX15B

9367. MAR02455_EXP_1, EC 1.14.14.1
   H+ + linoleate + NADPH + O2 => 9(10)-EpOME + H2O + NADP+  (cytosol)
   Genes: CYP3A43

9368. MAR02455_EXP_10, EC 1.14.14.1
   H+ + linoleate + NADPH + O2 => 9(10)-EpOME + H2O + NADP+  (cytosol)
   Genes: CYP2C8

9369. MAR02455_EXP_11, EC 1.14.14.1
   H+ + linoleate + NADPH + O2 => 9(10)-EpOME + H2O + NADP+  (cytosol)
   Genes: CYP1A1

9370. MAR02455_EXP_12, EC 1.14.14.1
   H+ + linoleate + NADPH + O2 => 9(10)-EpOME + H2O + NADP+  (cytosol)
   Genes: CYP1A2

9371. MAR02455_EXP_13, EC 1.14.14.1
   H+ + linoleate + NADPH + O2 => 9(10)-EpOME + H2O + NADP+  (cytosol)
   Genes: CYP4B1

9372. MAR02455_EXP_14, EC 1.14.14.1
   H+ + linoleate + NADPH + O2 => 9(10)-EpOME + H2O + NADP+  (cytosol)
   Genes: CYP2U1

9373. MAR02455_EXP_15, EC 1.14.14.1
   H+ + linoleate + NADPH + O2 => 9(10)-EpOME + H2O + NADP+  (cytosol)
   Genes: CYP3A4

9374. MAR02455_EXP_16, EC 1.14.14.1
   H+ + linoleate + NADPH + O2 => 9(10)-EpOME + H2O + NADP+  (cytosol)
   Genes: CYP3A7

9375. MAR02455_EXP_17, EC 1.14.14.1
   H+ + linoleate + NADPH + O2 => 9(10)-EpOME + H2O + NADP+  (cytosol)
   Genes: CYP2C19

9376. MAR02455_EXP_18, EC 1.14.14.1
   H+ + linoleate + NADPH + O2 => 9(10)-EpOME + H2O + NADP+  (cytosol)
   Genes: CYP2S1

9377. MAR02455_EXP_19, EC 1.14.14.1
   H+ + linoleate + NADPH + O2 => 9(10)-EpOME + H2O + NADP+  (cytosol)
   Genes: CYP4F11

9378. MAR02455_EXP_2, EC 1.14.14.1
   H+ + linoleate + NADPH + O2 => 9(10)-EpOME + H2O + NADP+  (cytosol)
   Genes: CYP2D6

9379. MAR02455_EXP_20, EC 1.14.14.1
   H+ + linoleate + NADPH + O2 => 9(10)-EpOME + H2O + NADP+  (cytosol)
   Genes: CYP4Z1

9380. MAR02455_EXP_21, EC 1.14.14.1
   H+ + linoleate + NADPH + O2 => 9(10)-EpOME + H2O + NADP+  (cytosol)
   Genes: CYP4F12

9381. MAR02455_EXP_22, EC 1.14.14.1
   H+ + linoleate + NADPH + O2 => 9(10)-EpOME + H2O + NADP+  (cytosol)
   Genes: CYP4X1

9382. MAR02455_EXP_23, EC 1.14.14.1
   H+ + linoleate + NADPH + O2 => 9(10)-EpOME + H2O + NADP+  (cytosol)
   Genes: CYP4F8

9383. MAR02455_EXP_24, EC 1.14.14.1
   H+ + linoleate + NADPH + O2 => 9(10)-EpOME + H2O + NADP+  (cytosol)
   Genes: CYP2B6

9384. MAR02455_EXP_25, EC 1.14.14.1
   H+ + linoleate + NADPH + O2 => 9(10)-EpOME + H2O + NADP+  (cytosol)
   Genes: CYP2F1

9385. MAR02455_EXP_26, EC 1.14.14.1
   H+ + linoleate + NADPH + O2 => 9(10)-EpOME + H2O + NADP+  (cytosol)
   Genes: CYP2A13

9386. MAR02455_EXP_27, EC 1.14.14.1
   H+ + linoleate + NADPH + O2 => 9(10)-EpOME + H2O + NADP+  (cytosol)
   Genes: CYP2A7

9387. MAR02455_EXP_28, EC 1.14.14.1
   H+ + linoleate + NADPH + O2 => 9(10)-EpOME + H2O + NADP+  (cytosol)
   Genes: CYP2A6

9388. MAR02455_EXP_3, EC 1.14.14.1
   H+ + linoleate + NADPH + O2 => 9(10)-EpOME + H2O + NADP+  (cytosol)
   Genes: CYP3A5

9389. MAR02455_EXP_4, EC 1.14.14.1
   H+ + linoleate + NADPH + O2 => 9(10)-EpOME + H2O + NADP+  (cytosol)
   Genes: CYP2C18

9390. MAR02455_EXP_5, EC 1.14.14.1
   H+ + linoleate + NADPH + O2 => 9(10)-EpOME + H2O + NADP+  (cytosol)
   Genes: CYP2E1

9391. MAR02455_EXP_6, EC 1.14.14.1
   H+ + linoleate + NADPH + O2 => 9(10)-EpOME + H2O + NADP+  (cytosol)
   Genes: CYP2J2

9392. MAR02455_EXP_7, EC 1.14.14.1
   H+ + linoleate + NADPH + O2 => 9(10)-EpOME + H2O + NADP+  (cytosol)
   Genes: CYP19A1

9393. MAR02455_EXP_8, EC 1.14.14.1
   H+ + linoleate + NADPH + O2 => 9(10)-EpOME + H2O + NADP+  (cytosol)
   Genes: CYP1B1

9394. MAR02455_EXP_9, EC 1.14.14.1
   H+ + linoleate + NADPH + O2 => 9(10)-EpOME + H2O + NADP+  (cytosol)
   Genes: CYP2C9

9395. MAR02457_EXP_1, EC 1.14.14.1
   H+ + linoleate + NADPH + O2 => 12(13)-EpOME + H2O + NADP+  (cytosol)
   Genes: CYP3A43

9396. MAR02457_EXP_10, EC 1.14.14.1
   H+ + linoleate + NADPH + O2 => 12(13)-EpOME + H2O + NADP+  (cytosol)
   Genes: CYP2C8

9397. MAR02457_EXP_11, EC 1.14.14.1
   H+ + linoleate + NADPH + O2 => 12(13)-EpOME + H2O + NADP+  (cytosol)
   Genes: CYP1A1

9398. MAR02457_EXP_12, EC 1.14.14.1
   H+ + linoleate + NADPH + O2 => 12(13)-EpOME + H2O + NADP+  (cytosol)
   Genes: CYP1A2

9399. MAR02457_EXP_13, EC 1.14.14.1
   H+ + linoleate + NADPH + O2 => 12(13)-EpOME + H2O + NADP+  (cytosol)
   Genes: CYP4B1

9400. MAR02457_EXP_14, EC 1.14.14.1
   H+ + linoleate + NADPH + O2 => 12(13)-EpOME + H2O + NADP+  (cytosol)
   Genes: CYP2U1

9401. MAR02457_EXP_15, EC 1.14.14.1
   H+ + linoleate + NADPH + O2 => 12(13)-EpOME + H2O + NADP+  (cytosol)
   Genes: CYP3A4

9402. MAR02457_EXP_16, EC 1.14.14.1
   H+ + linoleate + NADPH + O2 => 12(13)-EpOME + H2O + NADP+  (cytosol)
   Genes: CYP3A7

9403. MAR02457_EXP_17, EC 1.14.14.1
   H+ + linoleate + NADPH + O2 => 12(13)-EpOME + H2O + NADP+  (cytosol)
   Genes: CYP2C19

9404. MAR02457_EXP_18, EC 1.14.14.1
   H+ + linoleate + NADPH + O2 => 12(13)-EpOME + H2O + NADP+  (cytosol)
   Genes: CYP2S1

9405. MAR02457_EXP_19, EC 1.14.14.1
   H+ + linoleate + NADPH + O2 => 12(13)-EpOME + H2O + NADP+  (cytosol)
   Genes: CYP4F11

9406. MAR02457_EXP_2, EC 1.14.14.1
   H+ + linoleate + NADPH + O2 => 12(13)-EpOME + H2O + NADP+  (cytosol)
   Genes: CYP2D6

9407. MAR02457_EXP_20, EC 1.14.14.1
   H+ + linoleate + NADPH + O2 => 12(13)-EpOME + H2O + NADP+  (cytosol)
   Genes: CYP4Z1

9408. MAR02457_EXP_21, EC 1.14.14.1
   H+ + linoleate + NADPH + O2 => 12(13)-EpOME + H2O + NADP+  (cytosol)
   Genes: CYP4F12

9409. MAR02457_EXP_22, EC 1.14.14.1
   H+ + linoleate + NADPH + O2 => 12(13)-EpOME + H2O + NADP+  (cytosol)
   Genes: CYP4X1

9410. MAR00226_EXP_6, EC 6.2.1.3
   ATP + CoA + palmitolate => AMP + palmitoleoyl-CoA + PPi  (cytosol)
   Genes: ACSL1

9411. MAR00226_EXP_7, EC 6.2.1.3
   ATP + CoA + palmitolate => AMP + palmitoleoyl-CoA + PPi  (cytosol)
   Genes: ACSL6

9412. MAR00226_EXP_8, EC 6.2.1.3
   ATP + CoA + palmitolate => AMP + palmitoleoyl-CoA + PPi  (cytosol)
   Genes: ACSL5

9413. Long-Chain-Fatty-Acid---Coa Ligase, EC 6.2.1.3
   ATP + CoA + palmitolate => (2E)-hexadecenoyl-CoA + AMP + PPi  (cytosol)
   Genes: ACSL4

9414. Long-Chain-Fatty-Acid---Coa Ligase, EC 6.2.1.3
   ATP + CoA + palmitolate => (2E)-hexadecenoyl-CoA + AMP + PPi  (cytosol)
   Genes: ACSL3

9415. Long-Chain-Fatty-Acid---Coa Ligase, EC 6.2.1.3
   ATP + CoA + palmitolate => (2E)-hexadecenoyl-CoA + AMP + PPi  (cytosol)
   Genes: ACSBG2

9416. Long-Chain-Fatty-Acid---Coa Ligase, EC 6.2.1.3
   ATP + CoA + palmitolate => (2E)-hexadecenoyl-CoA + AMP + PPi  (cytosol)
   Genes: SLC27A2

9417. Long-Chain-Fatty-Acid---Coa Ligase, EC 6.2.1.3
   ATP + CoA + palmitolate => (2E)-hexadecenoyl-CoA + AMP + PPi  (cytosol)
   Genes: ACSL1

9418. Long-Chain-Fatty-Acid---Coa Ligase, EC 6.2.1.3
   ATP + CoA + palmitolate => (2E)-hexadecenoyl-CoA + AMP + PPi  (cytosol)
   Genes: ACSL6

9419. Long-Chain-Fatty-Acid---Coa Ligase, EC 6.2.1.3
   ATP + CoA + palmitolate => (2E)-hexadecenoyl-CoA + AMP + PPi  (cytosol)
   Genes: ACSL5

9420. MAR02229, EC 2.3.1.85
   3-oxopentanoyl-[ACP] + H+ + NADPH => 3-hydroxypentanoyl-[ACP] + NADP+  (cytosol)
   Genes: FASN

9421. MAR02230, EC 2.3.1.85
   3-hydroxypentanoyl-[ACP] => (2E)-pentenoyl-[ACP] + H2O  (cytosol)
   Genes: FASN

9422. MAR02231, EC 2.3.1.85
   (2E)-pentenoyl-[ACP] + H+ + NADPH => NADP+ + pentanoyl-[ACP]  (cytosol)
   Genes: FASN

9423. Propanoate:CoA ligase (AMP-forming), EC 6.2.1.17, 6.2.1.1, 3.1.2.2
   ATP + CoA + propanoate => AMP + PPi + propanoyl-CoA  (cytosol)
   Genes: ACSS2

9424. Propanoate:CoA ligase (AMP-forming), EC 6.2.1.17, 6.2.1.1, 3.1.2.2
   ATP + CoA + propanoate => AMP + PPi + propanoyl-CoA  (cytosol)
   Genes: ACSS1

9425. ATP:propanoate adenylyltransferase, EC 6.2.1.1, 6.2.1.17
   ATP + H+ + propanoate => PPi + propinol adenylate  (cytosol)
   Genes: ACSS3

9426. ATP:propanoate adenylyltransferase, EC 6.2.1.1, 6.2.1.17
   ATP + H+ + propanoate => PPi + propinol adenylate  (cytosol)
   Genes: ACSS2

9427. ATP:propanoate adenylyltransferase, EC 6.2.1.1, 6.2.1.17
   ATP + H+ + propanoate => PPi + propinol adenylate  (cytosol)
   Genes: ACSS1

9428. Acetate Coenzyme A Ligase (ADP-Forming), EC 6.2.1.13
   ATP + CoA + propanoate => ADP + Pi + propanoyl-CoA  (cytosol)
   Genes: ACSS2

9429. S-Adenosyl-L-methionine:thiol S-methyltransferase (reversible), EC 2.1.1.9
   SAM + selenocysteine => H+ + SAH + se-methyl-L-selenocysteine  (cytosol)

9430. S-Adenosyl-L-methionine:thiol S-methyltransferase, EC 2.1.1.9
   H+ + SAH + se-methyl-L-selenocysteine => SAM + selenocysteine  (cytosol)

9431. MAR09540, EC 4.4.1.16
   dithiothreitol + selenocysteine => alanine + H+ + oxidized dithiothreitol + selenide  (cytosol)
   Genes: SCLY

9432. Vitamin K:oxidized-dithiothreitol oxidoreductase, EC 1.1.4.1
   H2O + oxidized dithiothreitol + vitamin K => dithiothreitol + vitamin K epoxide  (cytosol)
   Genes: VKORC1

9433. MAR10070
   oxidized dithiothreitol + 3-hydroxy-2-methyl-3-phytyl-2,3-dihydronaphthoquinone => dithiothreitol + 2,3-epoxy-2,3-dihydro-2-methyl-3-phytyl-1,4-naphthoquinone  (cytosol)

9434. hydrogen selenide:NADP+ oxidoreductase (reversible), EC 1.8.1.9
   3 H2O + 3 NADP+ + selenide => 4 H+ + 3 NADPH + selenite  (cytosol)
   Genes: TXNRD2

9435. hydrogen selenide:NADP+ oxidoreductase, EC 1.8.1.9
   4 H+ + 3 NADPH + selenite => 3 H2O + 3 NADP+ + selenide  (cytosol)
   Genes: TXNRD2

9436. hydrogen selenide:NADP+ oxidoreductase (reversible), EC 1.8.1.9
   3 H2O + 3 NADP+ + selenide => 4 H+ + 3 NADPH + selenite  (cytosol)
   Genes: TXNRD3

9437. hydrogen selenide:NADP+ oxidoreductase, EC 1.8.1.9
   4 H+ + 3 NADPH + selenite => 3 H2O + 3 NADP+ + selenide  (cytosol)
   Genes: TXNRD3

9438. hydrogen selenide:NADP+ oxidoreductase (reversible), EC 1.8.1.9
   3 H2O + 3 NADP+ + selenide => 4 H+ + 3 NADPH + selenite  (cytosol)
   Genes: TXNRD1

9439. hydrogen selenide:NADP+ oxidoreductase, EC 1.8.1.9
   4 H+ + 3 NADPH + selenite => 3 H2O + 3 NADP+ + selenide  (cytosol)
   Genes: TXNRD1

9440. ATP:selenide, water phosphotransferase, EC 2.7.9.3
   ATP + H2O + selenide => AMP + Pi + selenophosphate  (cytosol)
   Genes: SEPHS1

9441. ATP:selenide, water phosphotransferase, EC 2.7.9.3
   ATP + H2O + selenide => AMP + Pi + selenophosphate  (cytosol)
   Genes: SEPHS2

9442. Se-methyl-L-selenocysteine methaneselenol-lyase (deaminating, EC 4.4.1.16
   H2O + se-methyl-L-selenocysteine => H+ + methaneselenol + NH3 + pyruvate  (cytosol)
   Genes: SCLY

9443. L-Serine hydro-lyase (adding homocysteine), EC 4.2.1.22
   H2O + selenocystathionine => selenohomocysteine + serine  (cytosol)
   Genes: CBS

9444. Formation of Alanylalanine, EC 6.3.2.4
   ATP + 2 D-alanine => ADP + H+ + Pi + D-alanyl-D-alanine  (cytosol)

9445. pyridoxal-5'-phosphate phosphohydrolase, EC 3.1.3.74
   H2O + pyridoxal-phosphate => Pi + pyridoxal  (cytosol)
   Genes: KLHL23

9446. pyridoxal:oxygen 4-oxidoreductase, EC 1.2.3.1
   H2O + O2 + pyridoxal => 4-pyridoxate + H2O2  (cytosol)
   Genes: AOX1

9447. pyridoxal-5'-phosphate phosphohydrolase, EC 3.1.3.74
   H2O + pyridoxal-phosphate => Pi + pyridoxal  (cytosol)
   Genes: PDXP

9448. pyridoxine-5'-phosphate phosphohydrolase, EC 3.1.3.74
   H2O + pyridoxine-phosphate => Pi + pyridoxine  (cytosol)
   Genes: PHOSPHO2

9449. pyridoxine:oxygen oxidoreductase (deaminating) (reversible), EC 1.1.3.12, 1.4.3.5
   O2 + pyridoxine => H2O2 + pyridoxal  (cytosol)
   Genes: PNPO

9450. pyridoxine-5'-phosphate phosphohydrolase, EC 3.1.3.74
   H2O + pyridoxine-phosphate => Pi + pyridoxine  (cytosol)
   Genes: PDXP

9451. Hydroxypyruvate Reductase (NADH), EC 1.1.1.27
   3 H+ + 2 hydroxypyruvate + NADH => NAD+ + 2 (S)-Glycerate  (cytosol)
   Genes: LDHB

9452. Hydroxypyruvate Reductase (NADH), EC 1.1.1.27
   3 H+ + 2 hydroxypyruvate + NADH => NAD+ + 2 (S)-Glycerate  (cytosol)
   Genes: LDHA

9453. Hydroxypyruvate Reductase (NADH), EC 1.1.1.27
   3 H+ + 2 hydroxypyruvate + NADH => NAD+ + 2 (S)-Glycerate  (cytosol)
   Genes: LDHC

9454. Hydroxypyruvate Reductase (NADH), EC 1.1.1.27
   3 H+ + 2 hydroxypyruvate + NADH => NAD+ + 2 (S)-Glycerate  (cytosol)
   Genes: LDHAL6A

9455. Hydroxypyruvate Reductase (NADH), EC 1.1.1.27
   3 H+ + 2 hydroxypyruvate + NADH => NAD+ + 2 (S)-Glycerate  (cytosol)
   Genes: LDHD

9456. Hydroxypyruvate Reductase (NADH), EC 1.1.1.27
   3 H+ + 2 hydroxypyruvate + NADH => NAD+ + 2 (S)-Glycerate  (cytosol)
   Genes: LDHAL6B

9457. D-glycerate:NADP+ 2-oxidoreductase, EC 1.1.1.79, 1.1.1.81
   H+ + hydroxypyruvate + NADPH => glycerate + NADP+  (cytosol)
   Genes: GRHPR

9458. hydroxypyruvate aldose-ketose-isomerase, EC 5.3.1.22
   hydroxypyruvate => 2-hydroxy-3-oxopropanoate  (cytosol)
   Genes: HYI

9459. hydroxypyruvate carboxy-lyase (glycolaldehyde-forming)
   H+ + hydroxypyruvate => CO2 + glycolaldehyde  (cytosol)

9460. D-Glycerate:NAD+ 2-oxidoreductase, EC 1.1.1.79, 1.1.1.81
   H+ + hydroxypyruvate + NADH => glycerate + NAD+  (cytosol)
   Genes: GRHPR

9461. MAR01387, EC 1.1.1.188
   H+ + NADPH + S-(9-deoxy-delta12-PGD2)-glutathione => NADP+ + S-(11-hydroxy-9-deoxy-delta12-PGD2)-glutathione  (cytosol)
   Genes: AKR1C3

9462. (reversible), EC 1.1.1.188
   NADP+ + S-(11-hydroxy-9-deoxy-delta12-PGD2)-glutathione => H+ + NADPH + S-(9-deoxy-delta12-PGD2)-glutathione  (cytosol)
   Genes: AKR1C3

9463. (reversible)
   15-dehydro-prostaglandin D2 + 2 H+ => 13,14-dihydro-15-keto-PGD2  (cytosol)

9464. MAR01337
   13,14-dihydro-15-keto-PGD2 => 15-dehydro-prostaglandin D2 + 2 H+  (cytosol)

9465. MAR01382, EC 1.1.1.188
   H+ + NADPH + S-(9-deoxy-delta9,12-PGD2)-glutathione => NADP+ + S-(11-OH-9-deoxy-delta9,12-PGD2)-glutathione  (cytosol)
   Genes: AKR1C3

9466. (reversible), EC 1.1.1.188
   NADP+ + S-(11-OH-9-deoxy-delta9,12-PGD2)-glutathione => H+ + NADPH + S-(9-deoxy-delta9,12-PGD2)-glutathione  (cytosol)
   Genes: AKR1C3

9467. (5Z,13E)-(15S)-9alpha,11alpha-epidioxy-15-hydroxyprosta-5,13- dienoate D-isomerase, EC 5.3.99.2
   prostaglandin H2 => prostaglandin D2  (cytosol)
   Genes: HPGDS

9468. (reversible), EC 5.3.99.5
   prostaglandin H2 => 12(S)-HHT + H+ + malonic-dialdehyde  (cytosol)
   Genes: TBXAS1

9469. MAR01339, EC 5.3.99.5
   12(S)-HHT + H+ + malonic-dialdehyde => prostaglandin H2  (cytosol)
   Genes: TBXAS1

9470. MAR01326, EC 1.1.1.188
   NADP+ + prostaglandin F2alpha => H+ + NADPH + prostaglandin H2  (cytosol)
   Genes: AKR1C3

9471. (5Z,13E)-(15S)-9alpha,11alpha,15-trihydroxyprosta-5,13-dienoate:NADP+ 9-oxidoreductase, EC 1.1.1.184, 1.1.1.189
   NADP+ + prostaglandin F2alpha => H+ + NADPH + prostaglandin E2  (cytosol)
   Genes: DHRS4

9472. (5Z,13E)-(15S)-9alpha,11alpha,15-trihydroxyprosta-5,13-dienoate:NADP+ 9-oxidoreductase, EC 1.1.1.184, 1.1.1.189
   NADP+ + prostaglandin F2alpha => H+ + NADPH + prostaglandin E2  (cytosol)
   Genes: CBR1

9473. (5Z,13E)-(15S)-9alpha,11alpha,15-trihydroxyprosta-5,13-dienoate:NADP+ 9-oxidoreductase, EC 1.1.1.184, 1.1.1.189
   NADP+ + prostaglandin F2alpha => H+ + NADPH + prostaglandin E2  (cytosol)
   Genes: CBR3

9474. (5Z,13E)-(15S)-9alpha,11alpha,15-trihydroxyprosta-5,13-dienoate:NADP+ 9-oxidoreductase, EC 1.1.1.184, 1.1.1.189
   NADP+ + prostaglandin F2alpha => H+ + NADPH + prostaglandin E2  (cytosol)
   Genes: AKR1C3

9475. (5Z,13E)-(15S)-9alpha,11alpha,15-Trihydroxyprosta-5,13-dienoate:NAD+ 15-oxidoreductase (reversible)
   NAD+ + prostaglandin F2alpha => 15-keto-prostaglandin F2alpha + H+ + NADH  (cytosol)

9476. (5Z,13E)-(15S)-9alpha,11alpha,15-Trihydroxyprosta-5,13-dienoate:NAD+ 15-oxidoreductase
   15-keto-prostaglandin F2alpha + H+ + NADH => NAD+ + prostaglandin F2alpha  (cytosol)

9477. (5Z,13E)-(15S)-9alpha,11alpha,15-trihydroxyprosta-5,13-dienoate:NADP+ 11-oxidoreductase (reversible), EC 1.1.1.188
   NADP+ + prostaglandin F2alpha => H+ + NADPH + prostaglandin D2  (cytosol)
   Genes: AKR1C3

9478. Formation of 15-Keto-Prostaglandin F2A, EC 1.1.1.141, 1.1.1.196
   NAD+ + prostaglandin F2alpha => 15-Keto-Prostaglandin + H+ + NADH  (cytosol)
   Genes: HPGD

9479. Formation of 15-Keto-Prostaglandin F2A (reversible), EC 1.1.1.141, 1.1.1.196
   15-Keto-Prostaglandin + H+ + NADH => NAD+ + prostaglandin F2alpha  (cytosol)
   Genes: HPGD

9480. Formation of Prostaglandin I2 (reversible)
   15-Keto-Prostaglandin => prostaglandin I2  (cytosol)

9481. (reversible)
   H2O + prostaglandin I2 => 6-oxo-prostaglandin F1alpha  (cytosol)

9482. MAR01318
   6-oxo-prostaglandin F1alpha => H2O + prostaglandin I2  (cytosol)

9483. Formation of Prostaglandin I2
   prostaglandin I2 => 15-Keto-Prostaglandin  (cytosol)

9484. (reversible)
   6-oxo-prostaglandin F1alpha + NAD+ => 6-oxo-prostaglandin E1 + H+ + NADH  (cytosol)

9485. MAR01319
   6-oxo-prostaglandin E1 + H+ + NADH => 6-oxo-prostaglandin F1alpha + NAD+  (cytosol)

9486. MAR01320
   6-oxo-prostaglandin F1alpha + 2 H+ + 2 NADH => H2O + 2 NAD+ + prostaglandin F1alpha  (cytosol)

9487. (reversible)
   H2O + 2 NAD+ + prostaglandin F1alpha => 6-oxo-prostaglandin F1alpha + 2 H+ + 2 NADH  (cytosol)

9488. deamido-NAD+:ammonia ligase (AMP-forming), EC 6.3.5.1
   ATP + deamido-NAD + NH3 => AMP + NAD+ + PPi  (cytosol)
   Genes: NADSYN1

9489. D-xylose:NADP+ 1-oxidoreductase, EC 1.1.1.179
   D-xylose + NADP+ => D-xylonolactone + H+ + NADPH  (cytosol)
   Genes: DHDH

9490. UDP-glucose glucophosphohydrolase, EC 3.6.1.8, 3.6.1.9, 3.6.1.45
   H2O + UDP-glucose => glucose-1-phosphate + 2 H+ + UMP  (cytosol)
   Genes: ENPP3

9491. UDP-glucose glucophosphohydrolase, EC 3.6.1.8, 3.6.1.9, 3.6.1.45
   H2O + UDP-glucose => glucose-1-phosphate + 2 H+ + UMP  (cytosol)
   Genes: NUDT14

9492. UDP-glucose glucophosphohydrolase, EC 3.6.1.8, 3.6.1.9, 3.6.1.45
   H2O + UDP-glucose => glucose-1-phosphate + 2 H+ + UMP  (cytosol)
   Genes: ENPP1

9493. UDP-glucose 4-epimerase (reversible), EC 5.1.3.2
   UDP-glucose => UDP-galactose  (cytosol)
   Genes: GALE

9494. UDP-alpha-D-galactose:beta-D-glucosyl-(1<->1)-ceramide 4-beta-D-galactosyltransferase, EC 2.4.1.-
   glucosylceramide pool + UDP-galactose => H+ + LacCer pool + UDP  (cytosol)
   Genes: GLT8D1

9495. UDP-alpha-D-galactose:beta-D-glucosyl-(1<->1)-ceramide 4-beta-D-galactosyltransferase, EC 2.4.1.-
   glucosylceramide pool + UDP-galactose => H+ + LacCer pool + UDP  (cytosol)
   Genes: A4GNT

9496. UDP-alpha-D-galactose:beta-D-glucosyl-(1<->1)-ceramide 4-beta-D-galactosyltransferase, EC 2.4.1.-
   glucosylceramide pool + UDP-galactose => H+ + LacCer pool + UDP  (cytosol)
   Genes: B4GALT6

9497. UDP-alpha-D-galactose:beta-D-glucosyl-(1<->1)-ceramide 4-beta-D-galactosyltransferase, EC 2.4.1.-
   glucosylceramide pool + UDP-galactose => H+ + LacCer pool + UDP  (cytosol)
   Genes: PIGZ

9498. UDP-alpha-D-galactose:beta-D-glucosyl-(1<->1)-ceramide 4-beta-D-galactosyltransferase, EC 2.4.1.-
   glucosylceramide pool + UDP-galactose => H+ + LacCer pool + UDP  (cytosol)
   Genes: GLT8D2

9499. UDP-alpha-D-galactose:beta-D-glucosyl-(1<->1)-ceramide 4-beta-D-galactosyltransferase, EC 2.4.1.-
   glucosylceramide pool + UDP-galactose => H+ + LacCer pool + UDP  (cytosol)
   Genes: B4GALT4

9500. UDP-alpha-D-galactose:beta-D-glucosyl-(1<->1)-ceramide 4-beta-D-galactosyltransferase, EC 2.4.1.-
   glucosylceramide pool + UDP-galactose => H+ + LacCer pool + UDP  (cytosol)
   Genes: GCNT7

9501. UDP-alpha-D-galactose:beta-D-glucosyl-(1<->1)-ceramide 4-beta-D-galactosyltransferase, EC 2.4.1.-
   glucosylceramide pool + UDP-galactose => H+ + LacCer pool + UDP  (cytosol)
   Genes: STT3A

9502. UDP-alpha-D-galactose:beta-D-glucosyl-(1<->1)-ceramide 4-beta-D-galactosyltransferase, EC 2.4.1.-
   glucosylceramide pool + UDP-galactose => H+ + LacCer pool + UDP  (cytosol)
   Genes: UGGT1

9503. UDP-alpha-D-galactose:beta-D-glucosyl-(1<->1)-ceramide 4-beta-D-galactosyltransferase, EC 2.4.1.-
   glucosylceramide pool + UDP-galactose => H+ + LacCer pool + UDP  (cytosol)
   Genes: B4GALNT3

9504. UDP-alpha-D-galactose:beta-D-glucosyl-(1<->1)-ceramide 4-beta-D-galactosyltransferase, EC 2.4.1.-
   glucosylceramide pool + UDP-galactose => H+ + LacCer pool + UDP  (cytosol)
   Genes: PIGM

9505. UDP-alpha-D-galactose:beta-D-glucosyl-(1<->1)-ceramide 4-beta-D-galactosyltransferase, EC 2.4.1.-
   glucosylceramide pool + UDP-galactose => H+ + LacCer pool + UDP  (cytosol)
   Genes: B4GALT7

9506. UDP-alpha-D-galactose:beta-D-glucosyl-(1<->1)-ceramide 4-beta-D-galactosyltransferase, EC 2.4.1.-
   glucosylceramide pool + UDP-galactose => H+ + LacCer pool + UDP  (cytosol)
   Genes: OGT

9507. UDP-alpha-D-galactose:beta-D-glucosyl-(1<->1)-ceramide 4-beta-D-galactosyltransferase, EC 2.4.1.-
   glucosylceramide pool + UDP-galactose => H+ + LacCer pool + UDP  (cytosol)
   Genes: GBGT1

9508. UDP-alpha-D-galactose:beta-D-glucosyl-(1<->1)-ceramide 4-beta-D-galactosyltransferase, EC 2.4.1.-
   glucosylceramide pool + UDP-galactose => H+ + LacCer pool + UDP  (cytosol)
   Genes: B3GNT7

9509. UDP-alpha-D-galactose:beta-D-glucosyl-(1<->1)-ceramide 4-beta-D-galactosyltransferase, EC 2.4.1.-
   glucosylceramide pool + UDP-galactose => H+ + LacCer pool + UDP  (cytosol)
   Genes: B4GALT5

9510. UDP-alpha-D-galactose:beta-D-glucosyl-(1<->1)-ceramide 4-beta-D-galactosyltransferase, EC 2.4.1.-
   glucosylceramide pool + UDP-galactose => H+ + LacCer pool + UDP  (cytosol)
   Genes: B4GALT3

9511. UDP-alpha-D-galactose:beta-D-glucosyl-(1<->1)-ceramide 4-beta-D-galactosyltransferase, EC 2.4.1.-
   glucosylceramide pool + UDP-galactose => H+ + LacCer pool + UDP  (cytosol)
   Genes: B3GALT2

9512. UDP-alpha-D-galactose:beta-D-glucosyl-(1<->1)-ceramide 4-beta-D-galactosyltransferase, EC 2.4.1.-
   glucosylceramide pool + UDP-galactose => H+ + LacCer pool + UDP  (cytosol)
   Genes: B3GALNT2

9513. UDP-alpha-D-galactose:beta-D-glucosyl-(1<->1)-ceramide 4-beta-D-galactosyltransferase, EC 2.4.1.-
   glucosylceramide pool + UDP-galactose => H+ + LacCer pool + UDP  (cytosol)
   Genes: STT3B

9514. UDP-alpha-D-galactose:beta-D-glucosyl-(1<->1)-ceramide 4-beta-D-galactosyltransferase, EC 2.4.1.-
   glucosylceramide pool + UDP-galactose => H+ + LacCer pool + UDP  (cytosol)
   Genes: B4GALNT2

9515. UDP-alpha-D-galactose:beta-D-glucosyl-(1<->1)-ceramide 4-beta-D-galactosyltransferase, EC 2.4.1.-
   glucosylceramide pool + UDP-galactose => H+ + LacCer pool + UDP  (cytosol)
   Genes: MGAT5B

9516. UDP-alpha-D-galactose:beta-D-glucosyl-(1<->1)-ceramide 4-beta-D-galactosyltransferase, EC 2.4.1.-
   glucosylceramide pool + UDP-galactose => H+ + LacCer pool + UDP  (cytosol)
   Genes: PIGV

9517. UDP-alpha-D-galactose:beta-D-glucosyl-(1<->1)-ceramide 4-beta-D-galactosyltransferase, EC 2.4.1.-
   glucosylceramide pool + UDP-galactose => H+ + LacCer pool + UDP  (cytosol)
   Genes: B3GNT2

9518. UDP-alpha-D-galactose:beta-D-glucosyl-(1<->1)-ceramide 4-beta-D-galactosyltransferase, EC 2.4.1.-
   glucosylceramide pool + UDP-galactose => H+ + LacCer pool + UDP  (cytosol)
   Genes: B3GALT1

9519. UDP-alpha-D-galactose:beta-D-glucosyl-(1<->1)-ceramide 4-beta-D-galactosyltransferase, EC 2.4.1.-
   glucosylceramide pool + UDP-galactose => H+ + LacCer pool + UDP  (cytosol)
   Genes: FUT9

9520. UDP-alpha-D-galactose:beta-D-glucosyl-(1<->1)-ceramide 4-beta-D-galactosyltransferase, EC 2.4.1.-
   glucosylceramide pool + UDP-galactose => H+ + LacCer pool + UDP  (cytosol)
   Genes: POFUT3

9521. UDP-alpha-D-galactose:beta-D-glucosyl-(1<->1)-ceramide 4-beta-D-galactosyltransferase, EC 2.4.1.-
   glucosylceramide pool + UDP-galactose => H+ + LacCer pool + UDP  (cytosol)
   Genes: QTGAL

9522. UDP-alpha-D-galactose:beta-D-glucosyl-(1<->1)-ceramide 4-beta-D-galactosyltransferase, EC 2.4.1.-
   glucosylceramide pool + UDP-galactose => H+ + LacCer pool + UDP  (cytosol)
   Genes: B3GNT4

9523. UDP-alpha-D-galactose:beta-D-glucosyl-(1<->1)-ceramide 4-beta-D-galactosyltransferase, EC 2.4.1.-
   glucosylceramide pool + UDP-galactose => H+ + LacCer pool + UDP  (cytosol)
   Genes: B3GNT5

9524. UDP-alpha-D-galactose:beta-D-glucosyl-(1<->1)-ceramide 4-beta-D-galactosyltransferase, EC 2.4.1.-
   glucosylceramide pool + UDP-galactose => H+ + LacCer pool + UDP  (cytosol)
   Genes: B3GNT8

9525. UDP-alpha-D-galactose:beta-D-glucosyl-(1<->1)-ceramide 4-beta-D-galactosyltransferase, EC 2.4.1.-
   glucosylceramide pool + UDP-galactose => H+ + LacCer pool + UDP  (cytosol)
   Genes: B3GNT3

9526. UDP-alpha-D-galactose:beta-D-glucosyl-(1<->1)-ceramide 4-beta-D-galactosyltransferase, EC 2.4.1.-
   glucosylceramide pool + UDP-galactose => H+ + LacCer pool + UDP  (cytosol)
   Genes: FUT7

9527. UDP-alpha-D-galactose:beta-D-glucosyl-(1<->1)-ceramide 4-beta-D-galactosyltransferase, EC 2.4.1.-
   glucosylceramide pool + UDP-galactose => H+ + LacCer pool + UDP  (cytosol)
   Genes: PIGB

9528. UDP-alpha-D-galactose:beta-D-glucosyl-(1<->1)-ceramide 4-beta-D-galactosyltransferase, EC 2.4.1.-
   glucosylceramide pool + UDP-galactose => H+ + LacCer pool + UDP  (cytosol)
   Genes: B4GALNT4

9529. UDP-alpha-D-galactose:beta-D-glucosyl-(1<->1)-ceramide 4-beta-D-galactosyltransferase, EC 2.4.1.-
   glucosylceramide pool + UDP-galactose => H+ + LacCer pool + UDP  (cytosol)
   Genes: B3GALT5

9530. UDP-alpha-D-galactose:beta-D-glucosyl-(1<->1)-ceramide 4-beta-D-galactosyltransferase, EC 2.4.1.-
   glucosylceramide pool + UDP-galactose => H+ + LacCer pool + UDP  (cytosol)
   Genes: B3GLCT

9531. UDP-alpha-D-galactose:beta-D-glucosyl-(1<->1)-ceramide 4-beta-D-galactosyltransferase, EC 2.4.1.-
   glucosylceramide pool + UDP-galactose => H+ + LacCer pool + UDP  (cytosol)
   Genes: FUT4

9532. UDP-alpha-D-galactose:beta-D-glucosyl-(1<->1)-ceramide 4-beta-D-galactosyltransferase, EC 2.4.1.-
   glucosylceramide pool + UDP-galactose => H+ + LacCer pool + UDP  (cytosol)
   Genes: POFUT4

9533. UDP-alpha-D-galactose:beta-D-glucosyl-(1<->1)-ceramide 4-beta-D-galactosyltransferase, EC 2.4.1.-
   glucosylceramide pool + UDP-galactose => H+ + LacCer pool + UDP  (cytosol)
   Genes: B3GNT6

9534. UDP-alpha-D-galactose:beta-D-glucosyl-(1<->1)-ceramide 4-beta-D-galactosyltransferase, EC 2.4.1.-
   glucosylceramide pool + UDP-galactose => H+ + LacCer pool + UDP  (cytosol)
   Genes: GLT6D1

9535. UDP-alpha-D-galactose:beta-D-glucosyl-(1<->1)-ceramide 4-beta-D-galactosyltransferase, EC 2.4.1.-
   glucosylceramide pool + UDP-galactose => H+ + LacCer pool + UDP  (cytosol)
   Genes: B3GNT9

9536. UDP-alpha-D-galactose:beta-D-glucosyl-(1<->1)-ceramide 4-beta-D-galactosyltransferase, EC 2.4.1.-
   glucosylceramide pool + UDP-galactose => H+ + LacCer pool + UDP  (cytosol)
   Genes: ALG1L2

9537. UDP-alpha-D-galactose:beta-D-glucosyl-(1<->1)-ceramide 4-beta-D-galactosyltransferase, EC 2.4.1.-
   glucosylceramide pool + UDP-galactose => H+ + LacCer pool + UDP  (cytosol)
   Genes: POMGNT1

9538. UDP-alpha-D-galactose:beta-D-glucosyl-(1<->1)-ceramide 4-beta-D-galactosyltransferase, EC 2.4.1.-
   glucosylceramide pool + UDP-galactose => H+ + LacCer pool + UDP  (cytosol)
   Genes: B4GALT1

9539. UDP-alpha-D-galactose:beta-D-glucosyl-(1<->1)-ceramide 4-beta-D-galactosyltransferase, EC 2.4.1.-
   glucosylceramide pool + UDP-galactose => H+ + LacCer pool + UDP  (cytosol)
   Genes: UGGT2

9540. UDP-alpha-D-galactose:beta-D-glucosyl-(1<->1)-ceramide 4-beta-D-galactosyltransferase, EC 2.4.1.-
   glucosylceramide pool + UDP-galactose => H+ + LacCer pool + UDP  (cytosol)
   Genes: GALNT7

9541. UDP-alpha-D-galactose:beta-D-glucosyl-(1<->1)-ceramide 4-beta-D-galactosyltransferase, EC 2.4.1.-
   glucosylceramide pool + UDP-galactose => H+ + LacCer pool + UDP  (cytosol)
   Genes: B4GALT2

9542. UDP-glucose 4-epimerase, EC 5.1.3.2
   UDP-galactose => UDP-glucose  (cytosol)
   Genes: GALE

9543. MAR09727_EXP_1, EC 2.4.1.11
   UDP-glucose => H+ + UDP + glycogen  (cytosol)
   Genes: GYS1

9544. MAR09727_EXP_2, EC 2.4.1.11
   UDP-glucose => H+ + UDP + glycogen  (cytosol)
   Genes: GYS2

9545. MAR09727_EXP_3, EC 2.4.1.11
   UDP-glucose => H+ + UDP + glycogen  (cytosol)
   Genes: PPP1R3C

9546. MAR09727_EXP_4, EC 2.4.1.11
   UDP-glucose => H+ + UDP + glycogen  (cytosol)
   Genes: PPP1R3B

9547. ITP:D-glucosamine 6-phosphotransferase, EC 2.7.1.1
   glucosamine + ITP => glucosamine-6-phosphate + H+ + IDP  (cytosol)
   Genes: HKDC1

9548. ITP:D-glucosamine 6-phosphotransferase, EC 2.7.1.1
   glucosamine + ITP => glucosamine-6-phosphate + H+ + IDP  (cytosol)
   Genes: HK1

9549. ITP:D-glucosamine 6-phosphotransferase, EC 2.7.1.1
   glucosamine + ITP => glucosamine-6-phosphate + H+ + IDP  (cytosol)
   Genes: HK2

9550. ITP:D-glucosamine 6-phosphotransferase, EC 2.7.1.1
   glucosamine + ITP => glucosamine-6-phosphate + H+ + IDP  (cytosol)
   Genes: HK3

9551. Inosine 5'-triphosphate pyrophosphohydrolase, EC 3.6.1.19
   H2O + ITP => H+ + IMP + PPi  (cytosol)
   Genes: ITPA

9552. MAR00807_EXP_3, EC 3.2.1.52
   globoside + H2O => globotriaosylceramide + N-acetylgalactosamine  (cytosol)
   Genes: HEXA

9553. UDP-N-acetyl-D-glucosamine 4-epimerase, EC 5.1.3.7
   UDP-N-acetyl-D-galactosamine => UDP-N-acetylglucosamine  (cytosol)
   Genes: GALE

9554. beta-D-fructose-2,6-bisphosphate 2-phosphohydrolase, EC 3.1.3.46, 3.1.3.11
   fructose-2,6-bisphosphate + H2O => fructose-6-phosphate + Pi  (cytosol)
   Genes: PFKFB3

9555. N-acetyl-D-glucosamine 2-epimerase (reversible), EC 5.1.3.8
   N-acetylglucosamine => N-acetyl-D-mannosamine  (cytosol)
   Genes: RENBP

9556. glycoprotein-N-acetyl-D-glucosaminyl-phospho-D-mannose N-acetyl-D-glucosaminylphosphohydrolase (reversible), EC 3.1.4.45
   glycoprotein-phospho-D-mannose + N-acetylglucosamine => glycoprotein-N-acetyl-D-glucosaminyl-phospho-D-mannose + H2O  (cytosol)
   Genes: NAGPA

9557. glycoprotein-N-acetyl-D-glucosaminyl-phospho-D-mannose N-acetyl-D-glucosaminylphosphohydrolase, EC 3.1.4.45
   glycoprotein-N-acetyl-D-glucosaminyl-phospho-D-mannose + H2O => glycoprotein-phospho-D-mannose + N-acetylglucosamine  (cytosol)
   Genes: NAGPA

9558. MAR04534, EC 1.14.18.2
   CMP-neuNGc + H2O + NADP+ => CMP-N-acetylneuraminate + H+ + NADPH + O2  (cytosol)

9559. (R)-pantetheine amidohydrolase (reversible), EC 3.5.1.92
   cysteamine + pantothenate => H2O + pantetheine  (cytosol)
   Genes: VNN1

9560. (R)-pantetheine amidohydrolase, EC 3.5.1.92
   H2O + pantetheine => cysteamine + pantothenate  (cytosol)
   Genes: VNN2

9561. (R)-pantetheine amidohydrolase (reversible), EC 3.5.1.92
   cysteamine + pantothenate => H2O + pantetheine  (cytosol)
   Genes: VNN2

9562. ATP:pantothenate 4'-phosphotransferase, EC 2.7.1.33
   ATP + pantothenate => ADP + D-4-phosphopantothenate + H+  (cytosol)
   Genes: PANK3

9563. ATP:pantothenate 4'-phosphotransferase, EC 2.7.1.33
   ATP + pantothenate => ADP + D-4-phosphopantothenate + H+  (cytosol)
   Genes: PANK2

9564. ATP:pantothenate 4'-phosphotransferase, EC 2.7.1.33
   ATP + pantothenate => ADP + D-4-phosphopantothenate + H+  (cytosol)
   Genes: PANK1

9565. Dephospho-CoA nucleotidohydrolase, EC 3.6.1.9
   dephospho-CoA + H2O => AMP + 2 H+ + phosphopantetheine  (cytosol)
   Genes: ENPP1

9566. L-cystine thiocysteine-lyase (deaminating
   cystine + H2O => H+ + NH3 + pyruvate + thiocysteine  (cytosol)
   Genes: CTH

9567. Hydrolysis of homocarnosine, EC 3.4.13.18, 3.4.13.20
   H2O + homocarnosine => 4-aminobutyrate + histidine  (cytosol)
   Genes: CNDP1

9568. gamma-L-glutamyl-L-cysteine gamma-glutamyl cyclotransferase (5-oxoproline-forming), EC 2.3.2.4
   gamma-glutamyl-cysteine => 5-oxoproline + cysteine  (cytosol)
   Genes: GGCT

9569. gamma-L-glutamyl-L-cysteine gamma-glutamyl cyclotransferase (5-oxoproline-forming), EC 2.3.2.4
   gamma-glutamyl-cysteine => 5-oxoproline + cysteine  (cytosol)
   Genes: GGACT

9570. MAR08091, EC 4.1.1.28
   3-hydroxy-L-kynurenine + H+ => 3-hydroxykynurenamine + CO2  (cytosol)
   Genes: DDC

9571. 3-Hydroxykynurenamine:oxygen oxidoreductase(deaminating)(flavin-containing), EC 1.4.3.4
   3-hydroxykynurenamine + O2 => 4,8-dihydroxyquinoline + H+ + H2O2 + NH3  (cytosol)
   Genes: MAOB

9572. 3-Hydroxykynurenamine:oxygen oxidoreductase(deaminating)(flavin-containing), EC 1.4.3.4
   3-hydroxykynurenamine + O2 => 4,8-dihydroxyquinoline + H+ + H2O2 + NH3  (cytosol)
   Genes: MAOA

9573. MAR02553_EXP_1, EC 1.14.13.30
   H+ + leukotriene B5 + NADPH + O2 => 20-hydroxy-LTB5 + H2O + NADP+  (cytosol)
   Genes: CYP4F11

9574. MAR02553_EXP_2, EC 1.14.13.30
   H+ + leukotriene B5 + NADPH + O2 => 20-hydroxy-LTB5 + H2O + NADP+  (cytosol)
   Genes: CYP4F22

9575. MAR02553_EXP_3, EC 1.14.13.30
   H+ + leukotriene B5 + NADPH + O2 => 20-hydroxy-LTB5 + H2O + NADP+  (cytosol)
   Genes: CYP4F2

9576. MAR02553_EXP_4, EC 1.14.13.30
   H+ + leukotriene B5 + NADPH + O2 => 20-hydroxy-LTB5 + H2O + NADP+  (cytosol)
   Genes: CYP4F8

9577. MAR02553_EXP_5, EC 1.14.13.30
   H+ + leukotriene B5 + NADPH + O2 => 20-hydroxy-LTB5 + H2O + NADP+  (cytosol)
   Genes: CYP4F3

9578. MAR02546_EXP_1, EC 1.1.1.184
   5(S)-HEPE + NADP+ => 5-oxo-EPE + H+ + NADPH  (cytosol)
   Genes: DHRS4

9579. (reversible), EC 1.1.1.184
   5-oxo-EPE + H+ + NADPH => 5(S)-HEPE + NADP+  (cytosol)
   Genes: DHRS4

9580. MAR02546_EXP_2, EC 1.1.1.184
   5(S)-HEPE + NADP+ => 5-oxo-EPE + H+ + NADPH  (cytosol)
   Genes: CBR1

9581. (reversible), EC 1.1.1.184
   5-oxo-EPE + H+ + NADPH => 5(S)-HEPE + NADP+  (cytosol)
   Genes: CBR1

9582. MAR02546_EXP_3, EC 1.1.1.184
   5(S)-HEPE + NADP+ => 5-oxo-EPE + H+ + NADPH  (cytosol)
   Genes: CBR3

9583. (reversible), EC 1.1.1.184
   5-oxo-EPE + H+ + NADPH => 5(S)-HEPE + NADP+  (cytosol)
   Genes: CBR3

9584. MAR02557_EXP_1, EC 1.14.99.1
   EPA + O2 => 15(R)-HpEPE  (cytosol)
   Genes: PTGS2

9585. MAR02558
   15(R)-HpEPE => 15(S)-HpEPE  (cytosol)

9586. (reversible)
   15(S)-HpEPE + 2 H+ => 15(S)-HEPE + H2O  (cytosol)

9587. MAR02559
   15(S)-HEPE + H2O => 15(S)-HpEPE + 2 H+  (cytosol)

9588. (reversible), EC 3.1.2.2
   15(S)-HEPE + H2O => 15(S)-HPETE  (cytosol)

9589. MAR00991_EXP_1, EC 1.14.14.1
   15(S)-HPETE => 15H-11,12-EETA  (cytosol)
   Genes: CYP3A43

9590. (reversible), EC 1.14.14.1
   15H-11,12-EETA => 15(S)-HPETE  (cytosol)
   Genes: CYP3A43

9591. MAR00991_EXP_10, EC 1.14.14.1
   15(S)-HPETE => 15H-11,12-EETA  (cytosol)
   Genes: CYP2C8

9592. (reversible), EC 1.14.14.1
   15H-11,12-EETA => 15(S)-HPETE  (cytosol)
   Genes: CYP2C8

9593. MAR00991_EXP_11, EC 1.14.14.1
   15(S)-HPETE => 15H-11,12-EETA  (cytosol)
   Genes: CYP1A1

9594. (reversible), EC 1.14.14.1
   15H-11,12-EETA => 15(S)-HPETE  (cytosol)
   Genes: CYP1A1

9595. MAR00991_EXP_12, EC 1.14.14.1
   15(S)-HPETE => 15H-11,12-EETA  (cytosol)
   Genes: CYP1A2

9596. (reversible), EC 1.14.14.1
   15H-11,12-EETA => 15(S)-HPETE  (cytosol)
   Genes: CYP1A2

9597. MAR00991_EXP_13, EC 1.14.14.1
   15(S)-HPETE => 15H-11,12-EETA  (cytosol)
   Genes: CYP4B1

9598. (reversible), EC 1.14.14.1
   15H-11,12-EETA => 15(S)-HPETE  (cytosol)
   Genes: CYP4B1

9599. MAR00991_EXP_14, EC 1.14.14.1
   15(S)-HPETE => 15H-11,12-EETA  (cytosol)
   Genes: CYP2U1

9600. (reversible), EC 1.14.14.1
   15H-11,12-EETA => 15(S)-HPETE  (cytosol)
   Genes: CYP2U1

9601. MAR00991_EXP_15, EC 1.14.14.1
   15(S)-HPETE => 15H-11,12-EETA  (cytosol)
   Genes: CYP3A4

9602. (reversible), EC 1.14.14.1
   15H-11,12-EETA => 15(S)-HPETE  (cytosol)
   Genes: CYP3A4

9603. MAR00991_EXP_16, EC 1.14.14.1
   15(S)-HPETE => 15H-11,12-EETA  (cytosol)
   Genes: CYP3A7

9604. (reversible), EC 1.14.14.1
   15H-11,12-EETA => 15(S)-HPETE  (cytosol)
   Genes: CYP3A7

9605. MAR00991_EXP_17, EC 1.14.14.1
   15(S)-HPETE => 15H-11,12-EETA  (cytosol)
   Genes: CYP2C19

9606. (reversible), EC 1.14.14.1
   15H-11,12-EETA => 15(S)-HPETE  (cytosol)
   Genes: CYP2C19

9607. MAR00991_EXP_18, EC 1.14.14.1
   15(S)-HPETE => 15H-11,12-EETA  (cytosol)
   Genes: CYP2S1

9608. (reversible), EC 1.14.14.1
   15H-11,12-EETA => 15(S)-HPETE  (cytosol)
   Genes: CYP2S1

9609. MAR00991_EXP_19, EC 1.14.14.1
   15(S)-HPETE => 15H-11,12-EETA  (cytosol)
   Genes: CYP4F11

9610. (reversible), EC 1.14.14.1
   15H-11,12-EETA => 15(S)-HPETE  (cytosol)
   Genes: CYP4F11

9611. MAR00991_EXP_2, EC 1.14.14.1
   15(S)-HPETE => 15H-11,12-EETA  (cytosol)
   Genes: CYP2D6

9612. (reversible), EC 1.14.14.1
   15H-11,12-EETA => 15(S)-HPETE  (cytosol)
   Genes: CYP2D6

9613. MAR00991_EXP_20, EC 1.14.14.1
   15(S)-HPETE => 15H-11,12-EETA  (cytosol)
   Genes: CYP4Z1

9614. (reversible), EC 1.14.14.1
   15H-11,12-EETA => 15(S)-HPETE  (cytosol)
   Genes: CYP4Z1

9615. MAR00991_EXP_21, EC 1.14.14.1
   15(S)-HPETE => 15H-11,12-EETA  (cytosol)
   Genes: CYP4F12

9616. (reversible), EC 1.14.14.1
   15H-11,12-EETA => 15(S)-HPETE  (cytosol)
   Genes: CYP4F12

9617. MAR00991_EXP_22, EC 1.14.14.1
   15(S)-HPETE => 15H-11,12-EETA  (cytosol)
   Genes: CYP4X1